Lactobacillus curvatus strain WiKim52 (Tjmoutinho/Lactobacillus): Fatty acid biosynthesis
Organism: Latilactobacillus curvatus
16 reactions and 3 genes.
The model file names no subsystems; reactions are grouped by the subsystem or pathway that their identifiers have in BiGG, VMH, KEGG or MetaCyc, so a group may be only a fragment of its pathway.

reaction | equation | compartment | EC | gene rule | PMID
rxn05324_c: Dodecanoyl-[acyl-carrier protein]:malonyl-CoA C-acyltransferase(decarboxylating, oxoacyl- and enoyl-reducing) | NADH + 2 H+ + (2E)-Dodecenoyl-[acp] → NAD + Dodecanoyl-ACP | cytosol | 1.3.1.9, 2.3.1.86 | 28038_._24_._peg_._1397 | -
rxn05345_c: dodecanoyl-[acyl-carrier-protein]:malonyl-[acyl-carrier-protein] C-acyltransferase (decarboxylating) | Dodecanoyl-ACP + Malonyl-acyl-carrierprotein- → CO2 + 3-oxotetradecanoyl-acp + ACP | cytosol | 2.3.1.179, 2.3.1.180, 2.3.1.41 | 28038_._24_._peg_._1387 and 28038_._24_._peg_._1391 | -
rxn05347_c: Acyl-[acyl-carrier-protein]:malonyl-[acyl-carrier-protein] C-acyltransferase (decarboxylating) | Malonyl-acyl-carrierprotein- + Acetyl-ACP ⇌ CO2 + Acetoacetyl-ACP + ACP | cytosol | 2.3.1.179, 2.3.1.180, 2.3.1.41 | 28038_._24_._peg_._1387 and 28038_._24_._peg_._1391 | -
rxn05349_c: acetyl-CoA:[acyl-carrier-protein] S-acetyltransferase | Acetyl-CoA + ACP ⇌ CoA + Acetyl-ACP | cytosol | 2.3.1.179, 2.3.1.180, 2.3.1.38 | 28038_._24_._peg_._1387 and 28038_._24_._peg_._1391 | -
rxn05327_c: Decanoyl-[acyl-carrier protein]:malonyl-CoA C-acyltransferase(decarboxylating, oxoacyl- and enoyl-reducing) | NADH + 2 H+ + (2E)-Decenoyl-[acp] → NAD + Decanoyl-ACP | cytosol | 1.3.1.9, 2.3.1.86 | 28038_._24_._peg_._1397 | -
rxn05348_c: Decanoyl-[acyl-carrier protein]:malonyl-[acyl-carrier-protein] C-acyltransferase (decarboxylating) | Decanoyl-ACP + Malonyl-acyl-carrierprotein- → CO2 + 3-oxododecanoyl-acp + ACP | cytosol | 2.3.1.179, 2.3.1.180, 2.3.1.41 | 28038_._24_._peg_._1387 and 28038_._24_._peg_._1391 | -
rxn05322_c: Butyryl-[acyl-carrier protein]:malonyl-CoA C-acyltransferase(decarboxylating, oxoacyl- and enoyl-reducing) | NADH + 2 H+ + But-2-enoyl-[acyl-carrier protein] → NAD + Butyryl-ACP | cytosol | 1.3.1.9, 2.3.1.86 | 28038_._24_._peg_._1397 | -
rxn05346_c: butyryl-[acyl-carrier protein]:malonyl-[acyl-carrier-protein] C-acyltransferase (decarboxylating) | Butyryl-ACP + Malonyl-acyl-carrierprotein- → CO2 + 3-Oxohexanoyl-[acp] + ACP | cytosol | 2.3.1.179, 2.3.1.180, 2.3.1.41 | 28038_._24_._peg_._1387 and 28038_._24_._peg_._1391 | -
rxn07579_c: rxn07579 | NADH + H+ + (2E)-Octadecenoyl-[acp] ⇌ NAD + Stearoyl-[acyl-carrier protein] | cytosol | 1.3.1.-, 1.3.1.9 | 28038_._24_._peg_._1397 | -
rxn05325_c: Octanoyl-[acyl-carrier protein]:malonyl-CoA C-acyltransferase(decarboxylating, oxoacyl- and enoyl-reducing) | NADH + H+ + (2E)-Octenoyl-[acp] → NAD + Octanoyl-ACP | cytosol | 1.3.1.9, 2.3.1.86 | 28038_._24_._peg_._1397 | -
rxn05343_c: Octanoyl-[acyl-carrier protein]:malonyl-[acyl-carrier-protein] C-acyltransferase (decarboxylating) | Octanoyl-ACP + Malonyl-acyl-carrierprotein- → CO2 + 3-oxodecanoyl-acp + ACP | cytosol | 2.3.1.179, 2.3.1.180, 2.3.1.41 | 28038_._24_._peg_._1387 and 28038_._24_._peg_._1391 | -
rxn05328_c: Hexadecanoyl-[acyl-carrier protein]:malonyl-CoA C-acyltransferase(decarboxylating, oxoacyl- and enoyl-reducing) | NADH + H+ + (2E)-Hexadecenoyl-[acp] → NAD + hexadecanoyl-acp | cytosol | 1.3.1.9, 2.3.1.86 | 28038_._24_._peg_._1397 | -
rxn05323_c: Tetradecanoyl-[acyl-carrier protein]:malonyl-CoA C-acyltransferase(decarboxylating, oxoacyl- and enoyl-reducing) | NADH + 2 H+ + (2E)-Tetradecenoyl-[acp] → NAD + Myristoyl-ACP | cytosol | 1.3.1.9, 2.3.1.86 | 28038_._24_._peg_._1397 | -
rxn05344_c: Tetradecanoyl-[acyl-carrier protein]:malonyl-[acyl-carrier-protein] C-acyltransferase (decarboxylating) | Myristoyl-ACP + Malonyl-acyl-carrierprotein- → CO2 + 3-oxohexadecanoyl-acp + ACP | cytosol | 2.3.1.179, 2.3.1.180, 2.3.1.41 | 28038_._24_._peg_._1387 and 28038_._24_._peg_._1391 | -
rxn05326_c: Hexanoyl-[acyl-carrier protein]:malonyl-CoA C-acyltransferase(decarboxylating, oxoacyl- and enoyl-reducing) | NADH + H+ + (2E)-Hexenoyl-[acp] → NAD + Hexanoyl-ACP | cytosol | 1.3.1.9, 2.3.1.86 | 28038_._24_._peg_._1397 | -
rxn05350_c: hexanoyl-[acyl-carrier protein]:malonyl-[acyl-carrier-protein] C-acyltransferase (decarboxylating) | H+ + Hexanoyl-ACP + Malonyl-acyl-carrierprotein- → CO2 + 3-oxooctanoyl-acp + ACP | cytosol | 2.3.1.179, 2.3.1.180, 2.3.1.41 | 28038_._24_._peg_._1387 and 28038_._24_._peg_._1391 | -